Glycolysis / Gluconeogenesis in an organism or community that the file does not name
Subsystem of 2014_05_13_dde_model (marichards/methanococcus), a genome-scale metabolic model of an organism or community that the file does not name. It holds 15 reactions and 16 genes.
The model file names no subsystems; reactions are grouped by the subsystem or pathway that their identifiers have in BiGG, VMH, KEGG or MetaCyc, so a group may be only a fragment of its pathway.

reaction | equation | compartment | EC | gene rule | PMID
2-Phospho-D-glycerate hydro-lyase | 2-Phospho-D-glycerate <-> H2O + Phosphoenolpyruvate | cytosol | 4.2.1.11 | mmp0396 | -
ATP:pyruvate O2-phosphotransferase | ATP + Pyruvate <-> ADP + Phosphoenolpyruvate | cytosol | 2.7.1.40 | mmp1605 | -
pyruvate:thiamin diphosphate acetaldehydetransferase | H + Pyruvate + TPP -> CO2 + 2-Hydroxyethyl-ThPP | cytosol | 1.2.4.1, 2.2.1.6, 4.1.1.1 | mmp0651 and mmp0650 | -
Acetate:CoA ligase (AMP-forming) | H + CoA + Acetate + ATP <-> Acetyl-CoA + PPi + AMP | cytosol | 6.2.1.1 | mmp0148 | -
Ethanol:NAD+ oxidoreductase | NAD + Ethanol <-> H + NADH + Acetaldehyde | cytosol | 1.1.1.1, 1.1.1.71 | mmp0802 | -
2-Phospho-D-glycerate 2,3-phosphomutase | 2-Phospho-D-glycerate <-> 3-Phosphoglycerate | cytosol | 5.4.2.1, 5.4.2.11, 5.4.2.12 | mmp0598 or mmp01439 or mmp0112 | -
D-glyceraldehyde-3-phosphate:ferredoxin oxidoreductase | H2O + Glyceraldehyde3-phosphate + 2 Oxidizedferredoxin <-> 3 H + 3-Phosphoglycerate + 2 Reducedferredoxin | cytosol | 1.2.7.5, 1.2.7.6 | mmp0945 | -
ATP:3-phospho-D-glycerate 1-phosphotransferase | H + ATP + 3-Phosphoglycerate <-> ADP + 1_3-Bisphospho-D-glycerate | cytosol | 2.7.2.3 | mmp1532 | -
D-Glyceraldehyde-3-phosphate:NADP+ oxidoreductase(phosphorylating) | NADPH + 1_3-Bisphospho-D-glycerate -> NADP + Phosphate + Glyceraldehyde3-phosphate | cytosol | 1.2.1.13, 1.2.1.59 | mmp0325 | -
D-Glyceraldehyde-3-phosphate:NAD+ oxidoreductase(phosphorylating) | Phosphate + NAD + Glyceraldehyde3-phosphate <-> NADH + 1_3-Bisphospho-D-glycerate | cytosol | 1.2.1.12, 1.2.1.59 | mmp0325 | -
D-Glyceraldehyde-3-phosphate ketol-isomerase | Glyceraldehyde3-phosphate <-> Glycerone-phosphate | cytosol | 5.3.1.1 | mmp0687 | -
alpha-D-Glucose 6-phosphate ketol-isomerase | D-glucose-6-phosphate <-> beta-D-Glucose_6-phosphate | cytosol | 5.1.3.15, 5.3.1.9 | mmp1295 | -
beta-D-Glucose 6-phosphate ketol-isomerase | beta-D-Glucose_6-phosphate <-> D-fructose-6-phosphate | cytosol | 5.3.1.9 | mmp1295 | -
Phosphofructokinase | ADP + D-fructose-6-phosphate -> D-fructose-1_6-bisphosphate + AMP | cytosol | 2.7.1.11 | mmp1296 | -
Acetate:CoA ligase (ADP-forming) | CoA + Acetate + ATP -> Acetyl-CoA + Phosphate + ADP | cytosol | 6.2.1.13 | mmp0253 | -

Genes: mmp0396, mmp0945, mmp1295, mmp0325, mmp0651, mmp0650, mmp0148, mmp0802, mmp0598, mmp01439, mmp0112, mmp1605, mmp1532, mmp0687, mmp0253, mmp1296